Galactose metabolism - Escherichia coli O78:H11:K80 H10407 (ETEC)
KEGG pathway elh00052
Organism: Escherichia coli O78:H11:K80 H10407 (ETEC) (Prokaryotes > Bacteria > Enterobacteria > Escherichia)
Derived from the reference map by orthology, which does not show that the pathway is active here.
Class: Metabolism > Carbohydrate metabolism

Galactose degradation, Leloir pathway, galactose => alpha-D-glucose-1P (module M00632, complete in this genome):
1) D-Galactose <=> alpha-D-Galactose (R10619, EC 5.1.3.3). Catalysed by aldose 1-epimerase: ETEC_0760, ETEC_4149.
2) alpha-D-Galactose => alpha-D-Galactose 1-phosphate. ATP + alpha-D-Galactose <=> ADP + alpha-D-Galactose 1-phosphate (R01092, EC 2.7.1.6). Catalysed by galactokinase: ETEC_0761.
3) alpha-D-Galactose 1-phosphate + UDP-glucose <=> UDP-alpha-D-galactose + D-Glucose 1-phosphate. UDP-glucose + alpha-D-Galactose 1-phosphate <=> D-Glucose 1-phosphate + UDP-alpha-D-galactose (R00955, EC 2.7.7.12). Catalysed by UDPglucose--hexose-1-phosphate uridylyltransferase: ETEC_0762.
4) UDP-alpha-D-galactose <=> UDP-glucose. UDP-glucose <=> UDP-alpha-D-galactose (R00291, EC 5.1.3.2). Catalysed by UDP-glucose 4-epimerase: ETEC_0763.

Galactonate degradation, De Ley-Doudoroff pathway, galactonate => glycerate-3P (module M00552, complete in this genome):
1) D-Galactonate => 2-Dehydro-3-deoxy-D-galactonate. D-Galactonate <=> 2-Dehydro-3-deoxy-D-galactonate + H2O (R03033, EC 4.2.1.6). Catalysed by galactonate dehydratase: ETEC_3982.
2) 2-Dehydro-3-deoxy-D-galactonate => 2-Dehydro-3-deoxy-6-phospho-D-galactonate. ATP + 2-Dehydro-3-deoxy-D-galactonate <=> ADP + 2-Dehydro-3-deoxy-6-phospho-D-galactonate (R03387, EC 2.7.1.58). Catalysed by 2-dehydro-3-deoxygalactonokinase: ETEC_3984.
3) 2-Dehydro-3-deoxy-6-phospho-D-galactonate => D-Glyceraldehyde 3-phosphate. 2-Dehydro-3-deoxy-6-phospho-D-galactonate <=> Pyruvate + D-Glyceraldehyde 3-phosphate (R01064, EC 4.1.2.21). Catalysed by 2-dehydro-3-deoxyphosphogalactonate aldolase: ETEC_3983.
4) D-Glyceraldehyde 3-phosphate => 3-Phospho-D-glyceroyl phosphate. D-Glyceraldehyde 3-phosphate + Orthophosphate + NAD+ <=> 3-Phospho-D-glyceroyl phosphate + NADH + H+ (R01061, EC 1.2.1.12). Catalysed by glyceraldehyde 3-phosphate dehydrogenase (phosphorylating): ETEC_1488, ETEC_1811.
5) 3-Phospho-D-glyceroyl phosphate => 3-Phospho-D-glycerate. ATP + 3-Phospho-D-glycerate <=> ADP + 3-Phospho-D-glyceroyl phosphate (R01512, EC 2.7.2.3). Catalysed by phosphoglycerate kinase: ETEC_3118.

Further reactions:
  D-Tagatose 6-phosphate <=> D-Tagatose 1,6-bisphosphate. D-Tagatose 6-phosphate + ATP <=> D-Tagatose 1,6-bisphosphate + ADP (R03236, EC 2.7.1.11). Catalysed by 6-phosphofructokinase 1: ETEC_4185; 6-phosphofructokinase 2: ETEC_1755.
  D-Tagatose 1,6-bisphosphate <=> Glycerone phosphate + D-Glyceraldehyde 3-phosphate (R01069, EC 4.1.2.40). Catalysed by tagatose 1,6-diphosphate aldolase GatY/KbaY: ETEC_3404; D-tagatose-1,6-bisphosphate aldolase subunit GatZ/KbaZ: ETEC_3398.
  D-Tagatose 6-phosphate <=> D-Tagatose 1,6-bisphosphate. CTP + D-Tagatose 6-phosphate <=> CDP + D-Tagatose 1,6-bisphosphate (R03237, EC 2.7.1.11). Catalysed by 6-phosphofructokinase 1: ETEC_4185; 6-phosphofructokinase 2: ETEC_1755.
  D-Tagatose 6-phosphate <=> D-Tagatose 1,6-bisphosphate. UTP + D-Tagatose 6-phosphate <=> UDP + D-Tagatose 1,6-bisphosphate (R03238, EC 2.7.1.11). Catalysed by 6-phosphofructokinase 1: ETEC_4185; 6-phosphofructokinase 2: ETEC_1755.
  D-Tagatose 6-phosphate <=> D-Tagatose 1,6-bisphosphate. ITP + D-Tagatose 6-phosphate <=> IDP + D-Tagatose 1,6-bisphosphate (R03239, EC 2.7.1.11). Catalysed by 6-phosphofructokinase 1: ETEC_4185; 6-phosphofructokinase 2: ETEC_1755.
  D-Galactose <=> D-Tagatose (R13545, EC 5.3.1.4). Catalysed by L-arabinose isomerase: ETEC_0061.
  Lactose => alpha-D-Glucose + D-Galactose. Lactose + H2O <=> alpha-D-Glucose + D-Galactose (R01678, EC 3.2.1.23). Catalysed by beta-galactosidase: ETEC_0400; evolved beta-galactosidase subunit alpha: ETEC_3346; evolved beta-galactosidase subunit beta: ETEC_3347.
  alpha-D-Glucose <=> alpha-D-Glucose 6-phosphate. ATP + alpha-D-Glucose <=> ADP + alpha-D-Glucose 6-phosphate (R01786, EC 2.7.1.2). Catalysed by glucokinase: ETEC_2507.
  Galactan => D-Galactose. Galactan + H2O <=> D-Galactose + Galactan (R01105, EC 3.2.1.23). Catalysed by beta-galactosidase: ETEC_0400.
  alpha-D-Galactosyl-(1->3)-1D-myo-inositol <=> D-Galactose + myo-Inositol. alpha-D-Galactosyl-(1->3)-1D-myo-inositol + H2O <=> myo-Inositol + D-Galactose (R01194, EC 3.2.1.22). Catalysed by alpha-galactosidase: ETEC_4427.
  Raffinose => Sucrose. Raffinose + H2O <=> D-Galactose + Sucrose (R01103, EC 3.2.1.22). Catalysed by alpha-galactosidase: ETEC_4427.
  Sucrose => D-Glucose + D-Fructose. Sucrose + H2O <=> D-Fructose + D-Glucose (R00801, EC 3.2.1.20). Catalysed by alpha-glucosidase: ETEC_0456.
  Melibiose => D-Galactose + D-Glucose. Melibiose + H2O <=> D-Galactose + D-Glucose (R01101, EC 3.2.1.22). Catalysed by alpha-galactosidase: ETEC_4427.
  Stachyose => D-Galactose + Raffinose. Stachyose + H2O <=> Raffinose + D-Galactose (R03634, EC 3.2.1.22). Catalysed by alpha-galactosidase: ETEC_4427.
  D-Gal alpha 1->6D-Gal alpha 1->6D-Glucose => Melibiose + D-Galactose. D-Gal alpha 1->6D-Gal alpha 1->6D-Glucose + H2O <=> D-Galactose + Melibiose (R05549, EC 3.2.1.22). Catalysed by alpha-galactosidase: ETEC_4427.
  D-Glucose 1-phosphate <=> UDP-glucose. UTP + D-Glucose 1-phosphate <=> Diphosphate + UDP-glucose (R00289, EC 2.7.7.9). Catalysed by UTP--glucose-1-phosphate uridylyltransferase: ETEC_1340, ETEC_2185.
  D-Glucose 1-phosphate <=> alpha-D-Glucose 6-phosphate (R00959, EC 5.4.2.2). Catalysed by phosphoglucomutase: ETEC_0705.
  3-beta-D-Galactosyl-sn-glycerol <=> Glycerol + D-Galactose. 3-beta-D-Galactosyl-sn-glycerol + H2O <=> D-Galactose + Glycerol (R01104, EC 3.2.1.22). Catalysed by alpha-galactosidase: ETEC_4427.
  Epimelibiose <=> D-Mannose + D-Galactose. Epimelibiose + H2O <=> D-Mannose + D-Galactose (R01329, EC 3.2.1.22). Catalysed by alpha-galactosidase: ETEC_4427.
  Melibiitol <=> D-Sorbitol + D-Galactose. Melibiitol + H2O <=> D-Sorbitol + D-Galactose (R02926, EC 3.2.1.22). Catalysed by alpha-galactosidase: ETEC_4427.
  N-Acetyl-D-galactosamine => N-Acetyl-D-galactosamine 6-phosphate. N-Acetyl-D-galactosamine + Protein N(pi)-phospho-L-histidine <=> N-Acetyl-D-galactosamine 6-phosphate + Protein histidine (R08366, EC 2.7.1.-). Catalysed by N-acetylgalactosamine PTS system EIIA component: agaF (ETEC_3401A); N-acetylgalactosamine PTS system EIIB component: ETEC_3399; N-acetylgalactosamine PTS system EIIC component: ETEC_3400; N-acetylgalactosamine PTS system EIID component: ETEC_3401.
  N-Acetyl-D-galactosamine 6-phosphate => D-Galactosamine 6-phosphate. N-Acetyl-D-galactosamine 6-phosphate + H2O <=> D-Galactosamine 6-phosphate + Acetate (R05168, EC 3.5.1.-). Catalysed by N-acetylgalactosamine-6-phosphate deacetylase: ETEC_3402.
  D-Galactosamine 6-phosphate => D-Tagatose 6-phosphate. D-Galactosamine 6-phosphate + H2O <=> D-Tagatose 6-phosphate + Ammonia (R08365, EC 3.5.99.-). Catalysed by D-galactosamine 6-phosphate deaminase/isomerase: ETEC_3403.
  D-Galactosamine => D-Galactosamine 6-phosphate. D-Galactosamine + Protein N(pi)-phospho-L-histidine <=> D-Galactosamine 6-phosphate + Protein histidine (R08367, EC 2.7.1.-). Catalysed by N-acetylgalactosamine PTS system EIIA component: agaF; galactosamine PTS system EIIB component: ETEC_3405; galactosamine PTS system EIIC component: ETEC_3406; galactosamine PTS system EIID component: ETEC_3407.

Modules complete in this genome:
  Galactonate degradation, De Ley-Doudoroff pathway, galactonate => glycerate-3P (M00552)
  Galactose degradation, Leloir pathway, galactose => alpha-D-glucose-1P (M00632)
  UDP-Gal biosynthesis, Gal => UDP-Gal (M00554)
